Pyruvate metabolism in Enterococcus faecalis B1696
Subsystem of AGORA2 Enterococcus faecalis B1696, a genome-scale metabolic model of Enterococcus faecalis B1696, version 2.01. It holds 17 reactions and 23 genes.

- Acetaldehyde + CoA + NAD+ ⇌ Acetyl-CoA + H+ + NADH in the cytosol. acetaldehyde dehydrogenase (acetylating) (EC 1.2.1.10), encoded by S9G_RS08450 or S9G_RS12050.
- Acetyl-CoA + Carboxybiotin-carboxyl-carrier protein → Holocarboxylase (biotin covalent bound to Lys residue of apoC) + Malonyl-CoA in the cytosol. Acetyl-CoA:carbon-dioxide ligase (ADP-forming) (EC 6.4.1.2), encoded by S9G_RS17255 and S9G_RS17260.
- Acetyl-CoA + CO2 + Reduced ferredoxin ⇌ CoA + Oxidized ferredoxin + H+ + Pyruvate in the cytosol. Pyruvate-flavodoxin oxidoreductase (EC 1.2.7.-) (EC 1.2.7.1), encoded by S9G_RS15775 or S9G_RS14285.
- CoA + Pyruvate → Acetyl-CoA + Formate in the cytosol. pyruvate formate lyase (EC 2.3.1.54), encoded by S9G_RS11995 or S9G_RS11990.
- Acetyl-CoA + phosphate ⇌ Acetyl phosphate + CoA in the cytosol. phosphotransacetylase (EC 2.3.1.8), encoded by S9G_RS08695.
- Acetate + ATP ⇌ Acetyl phosphate + ADP in the cytosol. acetate kinase (EC 2.7.2.1), encoded by S9G_RS13725.
- D-Glyceraldehyde + H+ + NADH ⇌ Glycerol + NAD+ in the cytosol. alcohol dehydrogenase (glycerol) (EC 1.1.1.1), encoded by S9G_RS12990 or S9G_RS08450 or S9G_RS12095.
- butanol + NAD+ ⇌ Butanal + H+ + NADH in the cytosol. alcohol dehydrogenase (butanol) (EC 1.1.1.-), encoded by S9G_RS04965 and unknown gene.
- glycerone + Phosphoenolpyruvate → Dihydroxyacetone phosphate + Pyruvate in the cytosol. Dihydroxyacetone phosphotransferase (EC 2.7.1.121), encoded by S9G_RS10780 or S9G_RS10780 or S9G_RS10790 or S9G_RS10785.
- Dihydroxyacetone phosphate → methylglyoxal + phosphate in the cytosol. Methylglyoxal Synthase (EC 4.2.3.3), encoded by S9G_RS08645.
- Reduced glutathione + methylglyoxal → (R)-S-lactoylglutathionate(1-) in the cytosol. Lactoylglutathione Lyase (EC 4.4.1.5), encoded by S9G_RS09705.
- H2O + (R)-S-lactoylglutathionate(1-) → Reduced glutathione + H+ + D-lactate in the cytosol. Hydroxyacylglutathione Hydrolase (EC 3.1.2.6), encoded by S9G_RS15335.
- H2O + (S)-lactaldehyde + NAD+ → 2 H+ + L-lactate + NADH in the cytosol. Lactaldehyde Dehydrogenase (EC 1.2.1.22), encoded by S9G_RS05245.
- 2 Ferricytochrome c + L-lactate → 2 Ferrocytochrome C + 2 H+ + Pyruvate in the cytosol. L-Lactate dehydrogenase, irreversible, encoded by S9G_RS07235 or S9G_RS05250.
- L-lactate + Ubiquinone-8 → Pyruvate + Ubiquinol-8 in the cytosol. L-Lactate dehydrogenase (ubiquinone) (EC 1.1.2.3), encoded by S9G_RS05250 or S9G_RS07235.
- L-lactate + Menaquinone 8 → Menaquinol 8 + Pyruvate in the cytosol. L-Lactate dehydrogenase (menaquinone) (EC 1.1.2.3), encoded by S9G_RS07235 or S9G_RS05250.
- L-malate + NADP+ → CO2 + NADPH + Pyruvate in the cytosol. Malic Enzyme (NADP) (EC 1.1.1.40), encoded by S9G_RS10030.

Genes: S9G_RS08450, S9G_RS12050, S9G_RS17255, S9G_RS17260, S9G_RS13725, S9G_RS12990, S9G_RS12095, S9G_RS04965, S9G_RS10780, S9G_RS10790, S9G_RS10785, S9G_RS15335, S9G_RS05245, S9G_RS09705, S9G_RS07235, S9G_RS05250, S9G_RS10030, S9G_RS08645, S9G_RS11995, S9G_RS11990, S9G_RS15775, S9G_RS14285, S9G_RS08695